One subsystem of Lactobacillus plantarum strain CIF17A4 (Tjmoutinho/Lactobacillus), a genome-scale metabolic model of Lactiplantibacillus plantarum: 16 reactions and 3 genes.
The model file names no subsystems; reactions are grouped by the subsystem or pathway that their identifiers have in BiGG, VMH, KEGG or MetaCyc, so a group may be only a fragment of its pathway.

1. L-Glutamate:tRNA(Glu) ligase (AMP-forming), EC 6.1.1.17, 6.1.1.24
   ATP + L-Glutamate + tRNA-Glu → PPi + AMP + H+ + L-Glutamyl-tRNA-Glu  (cytosol)
   Genes: 1590_._342_._peg_._1202

2. precorrin-8X methylmutase, EC 5.4.1.2, 5.4.99.60
   2 H+ + Cobalt-precorrin 8 ⇌ Cobyrinate  (cytosol)
   Genes: 1590_._342_._peg_._1286

3. Precorrin 8X 11,12-methylmutase, EC 5.4.1.2, 5.4.99.61
   3 H+ + Precorrin 8 ⇌ Hydrogenobyrinate  (cytosol)
   Genes: 1590_._342_._peg_._1286

4. protoheme ferro-lyase (protoporphyrin-forming), EC 4.99.1.1
   Protoporphyrin + Fe2+ ⇌ Heme + 2 H+  (cytosol)
   Genes: 1590_._342_._peg_._2789

5. Protoporphyrinogen-IX:oxygen oxidoreductase, EC 1.3.3.4
   6 H2O + 2 Protoporphyrin → 3 O2 + 2 ProtoporphyrinogenIX  (cytosol)

6. Coproporphyrinogen:oxygen oxidoreductase(decarboxylating), EC 1.3.3.3
   2 H2O + 2 CO2 + ProtoporphyrinogenIX → O2 + 2 H+ + CoproporphyrinogenIII  (cytosol)

7. Uroporphyrinogen-III carboxy-lyase, EC 4.1.1.37
   4 CO2 + CoproporphyrinogenIII → 4 H+ + UroporphyrinogenIII  (cytosol)

8. S-Adenosyl-L-methionine:uroporphyrin-III C-methyltransferase, EC 2.1.1.107
   2 S-Adenosyl-L-methionine + UroporphyrinogenIII → 2 S-Adenosyl-homocysteine + H+ + Precorrin 2  (cytosol)

9. S-Adenosyl-L-methionine:uroporphyrin-III C-methyltransferase, EC 1.3.1.76
   NAD + Precorrin 2 → NADH + 2 H+ + Sirohydrochlorin  (cytosol)

10. S-Adenosyl-L-methionine:uroporphyrin-III C-methyltransferase, EC 4.99.1.4
   Sirohydrochlorin + Fe2+ → 2 H+ + Siroheme  (cytosol)

11. Nicotinate-nucleotide:dimethylbenzimidazole phospho-D-ribosyltransferase, EC 2.4.2.21
   Nicotinate ribonucleotide + Dimethylbenzimidazole → H+ + Niacin + alpha-Ribazole 5'-phosphate  (cytosol)

12. alpha-ribazole 5-phosphate phosphatase, EC 3.1.3.73
   H2O + alpha-Ribazole 5'-phosphate → Phosphate + alpha-Ribazole  (cytosol)

13. Adenosylcobalamin 5'-phosphate synthase, EC 2.7.8.26
   alpha-Ribazole + Adenosylcobinamide-GDP → H+ + GMP + Calomide  (cytosol)

14. ATP:cobinamide Cobeta-adenosyltransferase, EC 2.5.1.17
   ATP + H+ + Cobinamide → Triphosphate + Adenosyl cobinamide  (cytosol)

15. Adenosyl cobinamide kinase, EC 2.7.1.156
   ATP + Adenosyl cobinamide → ADP + H+ + Adenosyl cobinamide phosphate  (cytosol)

16. Adenosyl cobinamide phosphate guanyltransferase, EC 2.7.7.62
   GTP + Adenosyl cobinamide phosphate → PPi + H+ + Adenosylcobinamide-GDP  (cytosol)

Genes: 1590_._342_._peg_._1202, 1590_._342_._peg_._1286, 1590_._342_._peg_._2789

Subsystem: Porphyrin and chlorophyll metabolism